reduced_model_S30 (LewisLabUCSD/iCHO3K): GLYCINE, SERINE, ALANINE AND THREONINE METABOLISM
Organism: an organism or community that the file does not name
22 reactions and 24 genes.

1. 2-Aminoacrylate hydrolysis (2AMACHYD), EC 4.3.1.17
   h2o + 2-aminoacrylate -> ammonium + pyruvate  (cytosol)
   Genes: Sds or Sdsl

2. L-Serine:pyruvate aminotransferase Glycine, serine and threonine metabolism EC:2.6.1.51 (r0160)
   pyruvate + l-serine -> l-alanine + hydroxypyruvate  (cytosol)
   Genes: Agxt

3. Aldose reductase (ALR), EC 1.2.1.19, 1.2.1.23, 1.2.1.49
   h2o + nicotinamide adenine dinucleotide phosphate + methylglyoxal -> 2 proton + nicotinamide adenine dinucleotide phosphate - reduced + pyruvate  (cytosol)
   Genes: Akr1b1

4. p-cumic alcohol:NAD+ oxidoreductase Glycine, serine and threonine metabolism EC:1.2.1.8 (BETALDHx)
   h2o + nicotinamide adenine dinucleotide + betaine aldehyde <-> 2 proton + nicotinamide adenine dinucleotide - reduced + glycine betaine  (cytosol)
   Genes: Aldh7a1 or Aldh9a1

5. p-Cumic alcohol:NADP+ oxidoreductase Glycine, serine and threonine metabolism EC:1.2.1.8 (r0553)
   h2o + nicotinamide adenine dinucleotide phosphate + betaine aldehyde <-> 2 proton + nicotinamide adenine dinucleotide phosphate - reduced + glycine betaine  (cytosol)
   Genes: Aldh7a1

6. choline dehydrogenase (FAD acceptor), mitochondrial (CHOLD2m), EC 1.1.99.1
   flavin adenine dinucleotide oxidized + choline c5h14no -> flavin adenine dinucleotide reduced + betaine aldehyde  (mitochondrion)
   Genes: Chdh

7. betaine-aldehyde dehydrogenase, mitochondrial (BETALDHxm), EC 1.2.1.8
   h2o + nicotinamide adenine dinucleotide + betaine aldehyde -> 2 proton + nicotinamide adenine dinucleotide - reduced + glycine betaine  (mitochondrion)
   Genes: Aldh7a1

8. glycine hydroxymethyltransferase, reversible, mitochondrial (GHMT2rm), EC 2.1.2.1
   5,6,7,8-tetrahydrofolate + l-serine <-> glycine + h2o + 5,10-methylenetetrahydrofolate  (mitochondrion)
   Genes: Shmt2 or Shmt1

9. 5-aminolevulinate synthase (ALASm), EC 2.3.1.37
   glycine + proton + succinyl-coa -> coenzyme a + co2 + 5-amino-4-oxopentanoate  (mitochondrion)
   Genes: Alas2 or Alas1

10. glycine-cleavage complex (lipoamide), mitochondrial (GCC2am), EC 1.4.4.2
   glycine + proton + lipoamide c8h15nos2 <-> co2 + s aminomethyldihydrolipoamide c9h21n2os2  (mitochondrion)
   Genes: Gldc and (Gcsh or LOC100756550)

11. glycine-cleavage system (lipoamide) irreversible, mitochondrial (GCC2bim), EC 2.1.2.10
   s aminomethyldihydrolipoamide c9h21n2os2 + 5,6,7,8-tetrahydrofolate -> ammonium + dihydrolipoamide c8h17nos2 + 5,10-methylenetetrahydrofolate  (mitochondrion)
   Genes: Amt and (Gcsh or LOC100756550)

12. dihydrolipoamide dehydrogenase (GCC2cm), EC 1.8.1, 1.8.1.4
   nicotinamide adenine dinucleotide + dihydrolipoamide c8h17nos2 <-> proton + nicotinamide adenine dinucleotide - reduced + lipoamide c8h15nos2  (mitochondrion)
   Genes: Dld and (Gcsh or LOC100756550)

13. glycine-cleavage complex (lipoylprotein), mitochondrial (GCCam), EC 1.4.4.2
   glycine + proton + lipoylprotein s2x <-> co2 + s aminomethyldihydrolipoylprotein ch6ns2x  (mitochondrion)
   Genes: Gldc and (Gcsh or LOC100756550)

14. glycine-cleavage complex (lipoylprotein) irreversible, mitochondrial (GCCbim), EC 2.1.2.10
   5,6,7,8-tetrahydrofolate + s aminomethyldihydrolipoylprotein ch6ns2x -> ammonium + 5,10-methylenetetrahydrofolate + dihydrolipolprotein h2s2x  (mitochondrion)
   Genes: Amt and (Gcsh or LOC100756550)

15. glycine-cleavage complex (lipoylprotein), mitochondrial (GCCcm), EC 1.8.1.4
   nicotinamide adenine dinucleotide + dihydrolipolprotein h2s2x <-> proton + nicotinamide adenine dinucleotide - reduced + lipoylprotein s2x  (mitochondrion)
   Genes: Dld or LOC100774281

16. Glycolate:Oxygen 2-Oxidoreductase (HMR_7703)
   o2 + glycolate c2h3o3 -> hydrogen peroxide + glyoxylate  (cytosol)
   Genes: Hao1 or Hao2

17. phosphoglycerate dehydrogenase (PGCD), EC 1.1.1.95
   nicotinamide adenine dinucleotide + 3-phospho-d-glycerate -> proton + nicotinamide adenine dinucleotide - reduced + 3-phosphohydroxypyruvate  (cytosol)
   Genes: Phgdh

18. phosphoserine transaminase (PSERT), EC 2.6.1.52
   l-glutamate(1-) + 3-phosphohydroxypyruvate -> 2-oxoglutarate + o-phospho-l-serine  (cytosol)
   Genes: Psat1

19. phosphoserine phosphatase (L-serine) (PSP_L), EC 3.1.3.3
   h2o + o-phospho-l-serine -> phosphate + l-serine  (cytosol)
   Genes: Psph

20. serine racemase (SERR), EC 5.1.1.10, 5.1.1.18
   l-serine <-> d-serine  (cytosol)
   Genes: Srr

21. L-threonine deaminase (THRD_L), EC 4.3.1.19
   l-threonine -> ammonium + 2-oxobutanoate  (cytosol)
   Genes: Sds or Sdsl

22. serine-pyruvate aminotransferase (SPAm)
   pyruvate + l-serine -> l-alanine + hydroxypyruvate  (mitochondrion)
   Genes: Agxt2